Coenzyme B Biosynthesis in an organism or community that the file does not name
Subsystem of S3_Dataset (fcentler/microbialSim), a genome-scale metabolic model of an organism or community that the file does not name. It holds 17 reactions and 5 genes.

- Acetyl-CoA + 2-Oxoglutarate ⇌ CoA + H+ + trans-homoaconitate in the cytoplasm. alpha-ketoglutarate:CoA ligase (EC 4.1.3.-), encoded by Mhun_181.
- H2O + trans-homoaconitate ⇌ S-homocitrate in the cytoplasm. trans-homoaconitate hydrolase, no gene assigned.
- S-homocitrate ⇌ H2O + cis-homoaconitate in the cytoplasm. (S)-homocitrate dehydratase (EC 4.2.1.114), encoded by Mhun_1799 and Mhun_18.
- H2O + cis-homoaconitate ⇌ threo-isohomocitrate in the cytoplasm. cis-homoaconitate hydrolase (EC 4.2.1.114), encoded by Mhun_1799 and Mhun_18.
- threo-isohomocitrate + NAD+ ⇌ CO2 + NADH + 2-oxohexanedioic acid in the cytoplasm. threo-isohomocitrate dehydrogenase (EC 1.1.1.87), encoded by Mhun_1797.
- Acetyl-CoA + H2O + 2-oxohexanedioic acid ⇌ CoA + H+ + (R)-(homo)2citrate in the cytoplasm. alpha-ketoadipate:CoA ligase (EC 4.1.3.-), encoded by Mhun_181.
- (R)-(homo)2citrate ⇌ cis-(homo)2aconitate + H2O in the cytoplasm. (R)-(homo)2citrate dehydratase (EC 4.2.1.114), encoded by Mhun_1799 and Mhun_18.
- cis-(homo)2aconitate + H2O ⇌ (-)threo-iso(homo)2citrate in the cytoplasm. cis-(homo)2aconitate hydrolase (EC 4.2.1.114), encoded by Mhun_1799 and Mhun_18.
- NAD+ + (-)threo-iso(homo)2citrate ⇌ CO2 + NADH + 2-oxoheptanedioic acid in the cytoplasm. threo-iso(homo)2citrate dehydrogenase (EC 1.1.1.-), encoded by Mhun_1797.
- Acetyl-CoA + H2O + 2-oxoheptanedioic acid ⇌ CoA + H+ + (R)-(homo)3citrate in the cytoplasm. alpha-ketopimelate:CoA ligase (EC 4.1.3.-), encoded by Mhun_181.
- (R)-(homo)3citrate ⇌ H2O + cis-(homo)3aconitate in the cytoplasm. (R)-(homo)3citrate dehydratase (EC 4.2.1.114), encoded by Mhun_1799 and Mhun_18.
- H2O + cis-(homo)3aconitate ⇌ (-)threo-iso(homo)3citrate in the cytoplasm. cis-(homo)3aconitate hydrolase (EC 4.2.1.114), encoded by Mhun_1799 and Mhun_18.
- NAD+ + (-)threo-iso(homo)3citrate ⇌ 2-oxooctanedioic acid + CO2 + NADH in the cytoplasm. threo-iso(homo)3citrate dehydrogenase (EC 1.1.1.-), encoded by Mhun_1797.
- 2-oxooctanedioic acid + H+ ⇌ 7-oxoheptanoic acid + CO2 in the cytoplasm. alpha-ketosubmerate decarboxylase, no gene assigned.
- 7-oxoheptanoic acid + L-Cysteine + H+ + NADH ⇌ 7-mercaptoheptanoic acid + NAD+ + L-Serine in the cytoplasm. 7-mercaptoheptanoate synthase, no gene assigned.
- 7-mercaptoheptanoic acid + ATP + L-Threonine ⇌ 7-mercaptoheptanoylthreonine + ADP + H+ + Phosphate in the cytoplasm. 7-mercaptoheptanoylthreonine synthase, no gene assigned.
- 7-mercaptoheptanoylthreonine + ATP ⇌ ADP + coenzyme b + H+ in the cytoplasm. coenzyme b synthatse (EC 2.7.1.-), encoded by Mhun_1148.